One subsystem of AGORA 1.03 Bilophila wadsworthia 3_1_6, a genome-scale metabolic model of Bilophila wadsworthia 3_1_6: 4 reactions and 4 genes.

reaction | equation | compartment | EC | gene rule | PMID
glutamate-1-semialdehyde aminotransferase | L-Glutamate 1-semialdehyde <=> 5-Amino-4-oxopentanoate | cytosol | 5.4.3.8 | 563192.3.peg.2755 | -
Porphobilinogen Synthase | 2 5-Amino-4-oxopentanoate => 2 H2O + H+ + Porphobilinogen | cytosol | 4.2.1.24 | 563192.3.peg.973 | -
Hydroxymethylbilane Synthase | H2O + 4 Porphobilinogen => Hydroxymethylbilane + 4 Ammonium | cytosol | 2.5.1.61, 4.3.1.8 | 563192.3.peg.3286 | -
Uroporphyrinogen-Iii Synthase | Hydroxymethylbilane => H2O + Uroporphyrinogen III | cytosol | 4.2.1.75 | 563192.3.peg.1179 | -

Genes: 563192.3.peg.2755, 563192.3.peg.3286, 563192.3.peg.973, 563192.3.peg.1179

Subsystem: Heme synthesis